One subsystem of Path2Models BMID000000141337, a genome-scale metabolic model of Chloroherpeton thalassium (strain ATCC 35110 / GB-78): 25 reactions and 46 genes.
The model assigns no subsystems; reactions are grouped by the KEGG pathway of their KEGG reaction, so a group may be only a fragment of its pathway. Arrows are two-way because the pipeline did not curate directions.

reaction | equation | compartment | EC | gene rule | PMID
10-Formyltetrahydrofolate:L-methionyl-tRNA N-formyltransferase | (6S)-5,6,7,8-tetrahydrofolate + N-formylmethionyl-tRNA(fMet) ⇌ 10-formyltetrahydrofolate(2-) + Met-tRNA(Met) | intracellular | 2.1.2.9 | Ctha_1510 or Ctha_2150 | -
L-Methionine:tRNAMet ligase (AMP-forming) | H(+) + diphosphate(3-) + AMP + Met-tRNA(Met) ⇌ ATP + L-methionine zwitterion + tRNA(Met) | intracellular | 6.1.1.10 | Ctha_1727 or MetaCyc_GHTO_1764_MONOMER | -
L-Cysteine:tRNA(Cys) ligase (AMP-forming) | H(+) + ATP + L-cysteine zwitterion + tRNA(Cys) ⇌ diphosphate(3-) + AMP + L-cysteinyl-tRNA(Cys) | intracellular | 6.1.1.16 | Ctha_0599 or MetaCyc_GHTO_603_MONOMER | -
L-glutamate:tRNA(Glu) ligase (AMP-forming) | ATP + L-glutamate + tRNA(Glu) ⇌ diphosphate(3-) + AMP + L-glutamyl-tRNA(Glu) | intracellular | 6.1.1.17, 6.1.1.24 | Ctha_2685 or MetaCyc_GHTO_2735_MONOMER | -
Glu-tRNA(Gln):L-glutamine amido-ligase(ADP-forming) | H2O + ATP + L-glutamine zwitterion + L-glutamyl-tRNA(Glu) ⇌ 2 H(+) + ADP + L-glutamate + Gln-tRNA(Gln) + phosphate | intracellular | 6.3.5.7 | Ctha_0035 or Ctha_1809 or Ctha_2681 or MetaCyc_GHTO_35_MONOMER or MetaCyc_GHTO_1846_MONOMER or MetaCyc_GHTO_2731_MONOMER | -
L-Glutamine:tRNA(Gln) ligase (AMP-forming) | H(+) + diphosphate(3-) + AMP + Gln-tRNA(Gln) ⇌ ATP + L-glutamine zwitterion + tRNA(Gln) | intracellular | 6.1.1.18 | - | -
Asp-tRNA(Asn):L-glutamine amido-ligase (ADP-forming) | H2O + ATP + L-glutamine zwitterion + L-aspartyl-tRNA(Asn) ⇌ 2 H(+) + ADP + L-glutamate + Asn-tRNA(Asn) + phosphate | intracellular | 6.3.5.6 | Ctha_0035 or Ctha_1809 or Ctha_2681 | -
L-Asparagine:tRNA(Asn) ligase (AMP-forming) | H(+) + diphosphate(3-) + AMP + Asn-tRNA(Asn) ⇌ L-asparagine zwitterion + ATP + tRNA(Asn) | intracellular | 6.1.1.22 | - | -
L-Glutamate:tRNA(Gln) ligase (AMP-forming) | H(+) + ATP + tRNA(Gln) + L-glutamate ⇌ diphosphate(3-) + AMP + L-glutamyl-tRNA(Glu) | intracellular | 6.1.1.24 | MetaCyc_GHTO_2735_MONOMER | -
L-Isoleucine:tRNA(Ile) ligase (AMP-forming) | H(+) + diphosphate(3-) + AMP + L-isoleucyl-tRNA(Ile) ⇌ L-isoleucine zwitterion + ATP + tRNA(Ile) | intracellular | 6.1.1.5 | Ctha_0754 or MetaCyc_GHTO_759_MONOMER | -
L-Histidine:tRNA(His) ligase (AMP-forming) | H(+) + diphosphate(3-) + AMP + L-histidyl-tRNA(His) ⇌ L-histidine zwitterion + ATP + tRNA(His) | intracellular | 6.1.1.21 | Ctha_0014 or MetaCyc_GHTO_14_MONOMER | -
L-Phenylalanine:tRNA(Ala) ligase (AMP-forming) | H(+) + diphosphate(3-) + AMP + L-phenylalanyl-tRNA(Phe) ⇌ ATP + tRNA(Phe) + L-phenylalanine | intracellular | 6.1.1.20 | Ctha_1516 or Ctha_1998 or MetaCyc_GHTO_2038_MONOMER or MetaCyc_GHTO_1548_MONOMER | -
L-Arginine:tRNA(Arg) ligase (AMP-forming) | 2 H(+) + diphosphate(3-) + AMP + Arg-tRNA(Arg) ⇌ ATP + L-argininium(1+) + tRNA(Arg) | intracellular | 6.1.1.19 | Ctha_0520 or MetaCyc_GHTO_523_MONOMER | -
glycine:tRNA(Gly) ligase (AMP-forming) | H(+) + diphosphate(3-) + AMP + glycyl-tRNA(Gly) ⇌ glycine + ATP + tRNA(Gly) | intracellular | 6.1.1.14 | Ctha_0962 or MetaCyc_GHTO_975_MONOMER | -
L-Aspartate:tRNA(Asp) ligase (AMP-forming) | ATP + L-aspartate(1-) + tRNA(Asp) ⇌ diphosphate(3-) + AMP + L-aspartyl-tRNA(Asn) | intracellular | 6.1.1.12, 6.1.1.23 | Ctha_0708 or MetaCyc_GHTO_712_MONOMER | -
L-Serine:tRNA(Ser) ligase (AMP-forming) | H(+) + diphosphate(3-) + AMP + L-seryl-tRNA(Ser) ⇌ ATP + L-serine + tRNA(Ser) | intracellular | 6.1.1.11 | Ctha_0562 or MetaCyc_GHTO_565_MONOMER | -
L-serine:tRNASec ligase (AMP-forming) | H(+) + ATP + L-serine + tRNA(Sec) ⇌ diphosphate(3-) + AMP + L-seryl-tRNA(Sec) | intracellular | 6.1.1.11 | Ctha_0562 or MetaCyc_GHTO_565_MONOMER | -
L-Valine:tRNAVal ligase (AMP-forming) | H(+) + diphosphate(3-) + AMP + L-valyl-tRNA(Val) ⇌ L-valine zwitterion + ATP + tRNA(Val) | intracellular | 6.1.1.9 | Ctha_1568 or MetaCyc_GHTO_1601_MONOMER | -
L-Alanine:tRNA(Ala) ligase (AMP-forming) | H(+) + diphosphate(3-) + AMP + Ala-tRNA(Ala) ⇌ ATP + L-alanine zwitterion + tRNA(Ala) | intracellular | 6.1.1.7 | Ctha_0595 or MetaCyc_GHTO_599_MONOMER | -
L-Lysine:tRNALys ligase (AMP-forming) | H(+) + ATP + L-lysinium(1+) + MNXM95609 ⇌ diphosphate(3-) + AMP + L-lysyl-tRNA(Lys) | intracellular | 6.1.1.6 | Ctha_0242 or MetaCyc_GHTO_244_MONOMER | -
L-Leucine:tRNA(Leu) ligase (AMP-forming) | H(+) + diphosphate(3-) + AMP + Leu-tRNA(Leu) ⇌ L-leucine zwitterion + ATP + tRNA(Leu) | intracellular | 6.1.1.4 | Ctha_1432 or MetaCyc_GHTO_1460_MONOMER | -
L-Threonine:tRNA(Thr) ligase (AMP-forming) | H(+) + diphosphate(3-) + AMP + L-threonyl-tRNA(Thr) ⇌ L-threonine zwitterion + ATP + tRNA(Thr) | intracellular | 6.1.1.3 | Ctha_1994 or MetaCyc_GHTO_2034_MONOMER | -
L-Tryptophan -tRNA(Trp) ligase (AMP-forming) | H(+) + diphosphate(3-) + AMP + L-tryptophyl-tRNA(Trp) ⇌ ATP + tRNA(Trp) + L-tryptophan zwitterion | intracellular | 6.1.1.2 | Ctha_0517 or MetaCyc_GHTO_520_MONOMER | -
L-Tyrosine:tRNA(Tyr) ligase (AMP-forming) | H(+) + diphosphate(3-) + AMP + L-tyrosyl-tRNA(Tyr) ⇌ ATP + L-tyrosine zwitterion + tRNA(Tyr) | intracellular | 6.1.1.1 | Ctha_2303 or MetaCyc_GHTO_2345_MONOMER | -
L-proline:tRNA(Pro) ligase (AMP-forming) | H(+) + diphosphate(3-) + AMP + L-prolyl-tRNA(Pro) ⇌ L-proline + ATP + tRNA(Pro) | intracellular | 6.1.1.15 | Ctha_2665 or MetaCyc_GHTO_2715_MONOMER | -

Genes: Ctha_1510, Ctha_2150, Ctha_2685, MetaCyc_GHTO_2735_MONOMER, Ctha_0754, MetaCyc_GHTO_759_MONOMER, Ctha_0014, MetaCyc_GHTO_14_MONOMER, Ctha_1516, Ctha_1998, MetaCyc_GHTO_2038_MONOMER, MetaCyc_GHTO_1548_MONOMER, Ctha_0520, MetaCyc_GHTO_523_MONOMER, Ctha_0599, MetaCyc_GHTO_603_MONOMER, Ctha_0962, MetaCyc_GHTO_975_MONOMER, Ctha_0708, MetaCyc_GHTO_712_MONOMER, Ctha_0562, MetaCyc_GHTO_565_MONOMER, Ctha_1727, MetaCyc_GHTO_1764_MONOMER, Ctha_1568, MetaCyc_GHTO_1601_MONOMER, Ctha_0595, MetaCyc_GHTO_599_MONOMER, Ctha_0242, MetaCyc_GHTO_244_MONOMER, Ctha_1432, MetaCyc_GHTO_1460_MONOMER, Ctha_1994, MetaCyc_GHTO_2034_MONOMER, Ctha_0517, MetaCyc_GHTO_520_MONOMER, Ctha_2303, MetaCyc_GHTO_2345_MONOMER, Ctha_2665, MetaCyc_GHTO_2715_MONOMER, Ctha_0035, Ctha_1809, Ctha_2681, MetaCyc_GHTO_35_MONOMER, MetaCyc_GHTO_1846_MONOMER, MetaCyc_GHTO_2731_MONOMER

Subsystem: Aminoacyl-tRNA biosynthesis